Pathway: Nucleotide metabolism - Trichinella spiralis
KEGG pathway tsp01232
Organism: Trichinella spiralis (Eukaryotes > Animals > other Ecdysozoa > Nematodes)
The steps and any description are KEGG's general ones. This genome's genes are matched to them by orthology.
Class: Pathway map

Deoxyribonucleotide biosynthesis, ADP/GDP/CDP/UDP => dATP/dGTP/dCTP/dUTP (module M00053, complete in this genome)
1) ADP => dADP. dADP + Thioredoxin disulfide + H2O <=> Thioredoxin + ADP (R02017, EC 1.17.4.1). Catalysed by ribonucleoside-diphosphate reductase subunit M1: Tsp_11458; ribonucleoside-diphosphate reductase subunit M2: Tsp_04092.
2) dADP <=> dATP. ATP + dADP <=> ADP + dATP (R01137, EC 2.7.4.6). Catalysed by nucleoside-diphosphate kinase: Tsp_04458.
3) New starting compound: GDP => dGDP. dGDP + Thioredoxin disulfide + H2O <=> GDP + Thioredoxin (R02019, EC 1.17.4.1). Catalysed by ribonucleoside-diphosphate reductase subunit M1: Tsp_11458; ribonucleoside-diphosphate reductase subunit M2: Tsp_04092.
4) dGDP <=> dGTP. ATP + dGDP <=> ADP + dGTP (R01857, EC 2.7.4.6). Catalysed by nucleoside-diphosphate kinase: Tsp_04458.
5) New starting compound: CDP => dCDP. dCDP + Thioredoxin disulfide + H2O <=> Thioredoxin + CDP (R02024, EC 1.17.4.1). Catalysed by ribonucleoside-diphosphate reductase subunit M1: Tsp_11458; ribonucleoside-diphosphate reductase subunit M2: Tsp_04092.
6) dCDP <=> dCTP. ATP + dCDP <=> ADP + dCTP (R02326, EC 2.7.4.6). Catalysed by nucleoside-diphosphate kinase: Tsp_04458.
7) New starting compound: UDP <=> dUDP. dUDP + Thioredoxin disulfide + H2O <=> Thioredoxin + UDP (R02018, EC 1.17.4.1). Catalysed by ribonucleoside-diphosphate reductase subunit M1: Tsp_11458; ribonucleoside-diphosphate reductase subunit M2: Tsp_04092.
8) dUDP <=> dUTP. ATP + dUDP <=> ADP + dUTP (R02331, EC 2.7.4.6). Catalysed by nucleoside-diphosphate kinase: Tsp_04458.

Pyrimidine ribonucleotide biosynthesis, UMP => UDP/UTP,CDP/CTP (module M00052, complete in this genome)
1) UMP <=> UDP. ATP + UMP <=> ADP + UDP (R00158, EC 2.7.4.14). Catalysed by UMP-CMP kinase: Tsp_00848.
2) UDP <=> UTP. ATP + UDP <=> ADP + UTP (R00156, EC 2.7.4.6). Catalysed by nucleoside-diphosphate kinase: Tsp_04458.
3) UTP => CTP. ATP + UTP + Ammonia <=> ADP + Orthophosphate + CTP (R00571, EC 6.3.4.2). Catalysed by CTP synthase: Tsp_02357. Alternatively: ATP + UTP + L-Glutamine + H2O <=> ADP + Orthophosphate + CTP + L-Glutamate (R00573, EC 6.3.4.2). Catalysed by CTP synthase: Tsp_02357.
4) CTP <=> CDP. ATP + CDP <=> ADP + CTP (R00570, EC 2.7.4.6). Catalysed by nucleoside-diphosphate kinase: Tsp_04458.

Adenine ribonucleotide biosynthesis, IMP => ADP,ATP (module M00049, complete in this genome)
1) IMP => N6-(1,2-Dicarboxyethyl)-AMP. GTP + IMP + L-Aspartate <=> GDP + Orthophosphate + N6-(1,2-Dicarboxyethyl)-AMP (R01135, EC 6.3.4.4). Catalysed by adenylosuccinate synthase: Tsp_02901.
2) N6-(1,2-Dicarboxyethyl)-AMP => AMP. N6-(1,2-Dicarboxyethyl)-AMP <=> Fumarate + AMP (R01083, EC 4.3.2.2). Catalysed by adenylosuccinate lyase: Tsp_06112.
3) AMP <=> ADP. ATP + AMP <=> 2 ADP (R00127, EC 2.7.4.3). Catalysed by adenylate kinase: Tsp_09231; adenylate kinase: Tsp_09539.
4) ADP <=> ATP. ATP + NDP <=> ADP + Nucleoside triphosphate (R00331, EC 2.7.4.6). Catalysed by nucleoside-diphosphate kinase: Tsp_04458.

Adenine ribonucleotide degradation, AMP => Urate (module M00958, partly present)
1) AMP => IMP. AMP + H2O <=> IMP + Ammonia (R00181, EC 3.5.4.6). Catalysed by AMP deaminase: Tsp_03392.
2) IMP => Inosine. IMP + H2O <=> Inosine + Orthophosphate (R01126, EC 3.1.3.5). Catalysed by 5'-nucleotidase: Tsp_11510, Tsp_12066; 5'-nucleotidase: Tsp_03760, Tsp_06019, Tsp_06020, Tsp_06021, Tsp_14970.
3) From the substrate of step 1: AMP => Adenosine. AMP + H2O <=> Adenosine + Orthophosphate (R00183, EC 3.1.3.5). Catalysed by 5'-nucleotidase: Tsp_11510, Tsp_12066; 5'-nucleotidase: Tsp_03760, Tsp_06019, Tsp_06020, Tsp_06021, Tsp_14970.
4) Adenosine => Inosine. Adenosine + H2O <=> Inosine + Ammonia (R01560, EC 3.5.4.4). Catalysed by adenosine deaminase: Tsp_03287.
5) Inosine <=> Hypoxanthine. Inosine + Orthophosphate <=> Hypoxanthine + alpha-D-Ribose 1-phosphate (R01863, EC 2.4.2.1). Catalysed by purine-nucleoside phosphorylase: Tsp_05981, Tsp_06011, Tsp_08926, Tsp_12591.
6) Hypoxanthine => Xanthine. Reaction R01768 or R01769. No gene is listed for this step.
7) Xanthine => Urate. Reaction R02103 or R02107. No gene is listed for this step.

Guanine ribonucleotide biosynthesis, IMP => GDP,GTP (module M00050, partly present)
1) IMP => Xanthosine 5'-phosphate. IMP + NAD+ + H2O <=> Xanthosine 5'-phosphate + NADH + H+ (R01130, EC 1.1.1.205). Catalysed by IMP dehydrogenase: Tsp_04194.
2) Xanthosine 5'-phosphate => GMP. ATP + Xanthosine 5'-phosphate + Ammonia <=> AMP + Diphosphate + GMP (R01230, EC 6.3.5.2). Catalysed by GMP synthase (glutamine-hydrolysing): Tsp_03976a, Tsp_12660, Tsp_13338. Alternatively: ATP + Xanthosine 5'-phosphate + L-Glutamine + H2O <=> AMP + Diphosphate + GMP + L-Glutamate (R01231, EC 6.3.5.2). Catalysed by GMP synthase (glutamine-hydrolysing): Tsp_03976a, Tsp_12660, Tsp_13338.
3) GMP <=> GDP. Reaction R00332. No gene is listed for this step.
4) GDP <=> GTP. ATP + GDP <=> ADP + GTP (R00330, EC 2.7.4.6). Catalysed by nucleoside-diphosphate kinase: Tsp_04458.

Pyrimidine deoxyribonucleotide biosynthesis, UDP => dTTP (module M00938, partly present)
1) UDP <=> dUDP. Reaction R02018 (Tsp_11458, Tsp_04092), as in step 7 of module M00053.
2) dUDP <=> dUTP. Reaction R02331 (Tsp_04458), as in step 8 of module M00053.
3) dUTP => dUMP. Reaction R02100. No gene is listed for this step.
4) dUMP => dTMP. Reaction R02101 or R06613. No gene is listed for this step.
5) dTMP => dTDP. ATP + dTMP <=> ADP + dTDP (R02094, EC 2.7.4.9). Catalysed by dTMP kinase: Tsp_09491.
6) dTDP <=> dTTP. ATP + dTDP <=> ADP + dTTP (R02093, EC 2.7.4.6). Catalysed by nucleoside-diphosphate kinase: Tsp_04458.

Guanine ribonucleotide degradation, GMP => Urate (module M00959, partly present)
1) GMP => Guanosine. GMP + H2O <=> Guanosine + Orthophosphate (R01227, EC 3.1.3.5). Catalysed by 5'-nucleotidase: Tsp_11510, Tsp_12066; 5'-nucleotidase: Tsp_03760, Tsp_06019, Tsp_06020, Tsp_06021, Tsp_14970.
2) Guanosine <=> Guanine. Guanosine + Orthophosphate <=> Guanine + alpha-D-Ribose 1-phosphate (R02147, EC 2.4.2.1). Catalysed by purine-nucleoside phosphorylase: Tsp_05981, Tsp_06011, Tsp_08926, Tsp_12591.
3) Guanine => Xanthine. Reaction R01676. No gene is listed for this step.
4) Xanthine => Urate. Reaction R02103 or R02107. No gene is listed for this step.

Further reactions
  Hypoxanthine => IMP. IMP + Diphosphate <=> Hypoxanthine + 5-Phospho-alpha-D-ribose 1-diphosphate (R01132, EC 2.4.2.8). Catalysed by hypoxanthine phosphoribosyltransferase: Tsp_08633.
  GDP => GMP. GDP + H2O <=> GMP + Orthophosphate (R00328, EC 3.6.1.6). Catalysed by ectonucleoside triphosphate diphosphohydrolase 5/6: Tsp_09582; soluble calcium-activated nucleotidase 1: Tsp_09215.
  dGMP => Deoxyguanosine. dGMP + H2O <=> Deoxyguanosine + Orthophosphate (R01968, EC 3.1.3.5, 3.1.3.89). Catalysed by 5'-nucleotidase: Tsp_11510, Tsp_12066; 5'-deoxynucleotidase: Tsp_09589; 5'-nucleotidase: Tsp_03760, Tsp_06019, Tsp_06020, Tsp_06021, Tsp_14970.
  Deoxyguanosine <=> Guanine. Deoxyguanosine + Orthophosphate <=> Guanine + 2-Deoxy-D-ribose 1-phosphate (R01969, EC 2.4.2.1). Catalysed by purine-nucleoside phosphorylase: Tsp_05981, Tsp_06011, Tsp_08926, Tsp_12591.
  Guanine => GMP. GMP + Diphosphate <=> Guanine + 5-Phospho-alpha-D-ribose 1-diphosphate (R01229, EC 2.4.2.8). Catalysed by hypoxanthine phosphoribosyltransferase: Tsp_08633.
  UMP => Uridine. UMP + H2O <=> Uridine + Orthophosphate (R00963, EC 3.1.3.5). Catalysed by 5'-nucleotidase: Tsp_11510, Tsp_12066; 5'-nucleotidase: Tsp_03760, Tsp_06019, Tsp_06020, Tsp_06021, Tsp_14970.
  Uridine => UMP. ATP + Uridine <=> ADP + UMP (R00964, EC 2.7.1.48). Catalysed by uridine kinase: Tsp_06809.
  Uridine => UMP. GTP + Uridine <=> GDP + UMP (R00968, EC 2.7.1.48). Catalysed by uridine kinase: Tsp_06809.
  Uridine <=> Uracil. Uridine + Orthophosphate <=> Uracil + alpha-D-Ribose 1-phosphate (R01876, EC 2.4.2.3). Catalysed by uridine phosphorylase: Tsp_00696.
  CMP => Cytidine. CMP + H2O <=> Cytidine + Orthophosphate (R00511, EC 3.1.3.5). Catalysed by 5'-nucleotidase: Tsp_11510, Tsp_12066; 5'-nucleotidase: Tsp_03760, Tsp_06019, Tsp_06020, Tsp_06021, Tsp_14970.
  Cytidine => CMP. ATP + Cytidine <=> ADP + CMP (R00513, EC 2.7.1.48). Catalysed by uridine kinase: Tsp_06809.
  CMP <=> CDP. ATP + CMP <=> ADP + CDP (R00512, EC 2.7.4.14). Catalysed by UMP-CMP kinase: Tsp_00848.
  Cytidine => CMP. GTP + Cytidine <=> GDP + CMP (R00517, EC 2.7.1.48). Catalysed by uridine kinase: Tsp_06809.
  dCMP => dUMP. dCMP + H2O <=> dUMP + Ammonia (R01663, EC 3.5.4.12). Catalysed by dCMP deaminase: Tsp_05426, Tsp_07422a, Tsp_13353, Tsp_13729.
  dUMP => dUDP. ATP + dUMP <=> ADP + dUDP (R02098, EC 2.7.4.9). Catalysed by dTMP kinase: Tsp_09491.
  dUMP => Deoxyuridine. dUMP + H2O <=> Deoxyuridine + Orthophosphate (R02102, EC 3.1.3.5, 3.1.3.89). Catalysed by 5'-nucleotidase: Tsp_11510, Tsp_12066; 5'-deoxynucleotidase: Tsp_09589; 5'-nucleotidase: Tsp_03760, Tsp_06019, Tsp_06020, Tsp_06021, Tsp_14970.
  dCMP => Deoxycytidine. dCMP + H2O <=> Deoxycytidine + Orthophosphate (R01664, EC 3.1.3.5, 3.1.3.89). Catalysed by 5'-nucleotidase: Tsp_11510, Tsp_12066; 5'-deoxynucleotidase: Tsp_09589; 5'-nucleotidase: Tsp_03760, Tsp_06019, Tsp_06020, Tsp_06021, Tsp_14970.
  dCMP <=> dCDP. ATP + dCMP <=> ADP + dCDP (R01665, EC 2.7.4.14). Catalysed by UMP-CMP kinase: Tsp_00848.
  dTMP => Thymidine. dTMP + H2O <=> Thymidine + Orthophosphate (R01569, EC 3.1.3.5, 3.1.3.89). Catalysed by 5'-nucleotidase: Tsp_11510, Tsp_12066; 5'-deoxynucleotidase: Tsp_09589; 5'-nucleotidase: Tsp_03760, Tsp_06019, Tsp_06020, Tsp_06021, Tsp_14970.
  dTTP => dTMP. dTTP + H2O <=> dTMP + Diphosphate (R11323, EC 3.6.1.9). Catalysed by ectonucleotide pyrophosphatase/phosphodiesterase family member 1/3: Tsp_08123.
  Adenosine <=> AMP. ATP + Adenosine <=> ADP + AMP (R00185, EC 2.7.1.20). Catalysed by adenosine kinase: Tsp_02893.
  Adenosine <=> Adenine. Adenosine + Orthophosphate <=> Adenine + alpha-D-Ribose 1-phosphate (R01561, EC 2.4.2.1). Catalysed by purine-nucleoside phosphorylase: Tsp_05981, Tsp_06011, Tsp_08926, Tsp_12591.
  Xanthine => Xanthosine 5'-phosphate. Xanthosine 5'-phosphate + Diphosphate <=> Xanthine + 5-Phospho-alpha-D-ribose 1-diphosphate (R02142, EC 2.4.2.8). Catalysed by hypoxanthine phosphoribosyltransferase: Tsp_08633.
  Xanthosine 5'-phosphate => Xanthosine. Xanthosine 5'-phosphate + H2O <=> Xanthosine + Orthophosphate (R02719, EC 3.1.3.5). Catalysed by 5'-nucleotidase: Tsp_11510, Tsp_12066; 5'-nucleotidase: Tsp_03760, Tsp_06019, Tsp_06020, Tsp_06021, Tsp_14970.
  Xanthosine <=> Xanthine. Xanthosine + Orthophosphate <=> Xanthine + alpha-D-Ribose 1-phosphate (R02297, EC 2.4.2.1). Catalysed by purine-nucleoside phosphorylase: Tsp_05981, Tsp_06011, Tsp_08926, Tsp_12591.
  ATP => AMP. ATP + H2O <=> AMP + Diphosphate (R00087, EC 3.6.1.9). Catalysed by ectonucleotide pyrophosphatase/phosphodiesterase family member 1/3: Tsp_08123.
  GTP => GMP. GTP + H2O <=> GMP + Diphosphate (R00426, EC 3.6.1.9). Catalysed by ectonucleotide pyrophosphatase/phosphodiesterase family member 1/3: Tsp_08123.
  UTP => UMP. UTP + H2O <=> UMP + Diphosphate (R00662, EC 3.6.1.9). Catalysed by ectonucleotide pyrophosphatase/phosphodiesterase family member 1/3: Tsp_08123.
  CTP => CMP. CTP + H2O <=> CMP + Diphosphate (R00515, EC 3.6.1.9). Catalysed by ectonucleotide pyrophosphatase/phosphodiesterase family member 1/3: Tsp_08123.
  XTP => Xanthosine 5'-phosphate. XTP + H2O <=> Xanthosine 5'-phosphate + Diphosphate (R02720, EC 3.6.1.66). Catalysed by XTP/dITP diphosphohydrolase: Tsp_12015.
  dIDP <=> dITP. ATP + dIDP <=> ADP + dITP (R03530, EC 2.7.4.6). Catalysed by nucleoside-diphosphate kinase: Tsp_04458.
  dITP => 2'-Deoxyinosine 5'-phosphate. dITP + H2O <=> 2'-Deoxyinosine 5'-phosphate + Diphosphate (R03531, EC 3.6.1.66). Catalysed by XTP/dITP diphosphohydrolase: Tsp_12015.
  2'-Deoxyinosine 5'-phosphate => Deoxyinosine. 2'-Deoxyinosine 5'-phosphate + H2O <=> Deoxyinosine + Orthophosphate (R12958, EC 3.1.3.5, 3.1.3.89). Catalysed by 5'-nucleotidase: Tsp_11510, Tsp_12066; 5'-deoxynucleotidase: Tsp_09589; 5'-nucleotidase: Tsp_03760, Tsp_06019, Tsp_06020, Tsp_06021, Tsp_14970.
  Deoxyinosine <=> Hypoxanthine. Deoxyinosine + Orthophosphate <=> Hypoxanthine + 2-Deoxy-D-ribose 1-phosphate (R02748, EC 2.4.2.1). Catalysed by purine-nucleoside phosphorylase: Tsp_05981, Tsp_06011, Tsp_08926, Tsp_12591.
  IDP <=> ITP. ATP + IDP <=> ADP + ITP (R00722, EC 2.7.4.6). Catalysed by nucleoside-diphosphate kinase: Tsp_04458.
  IDP => IMP. IDP + H2O <=> IMP + Orthophosphate (R00961, EC 3.6.1.6). Catalysed by ectonucleoside triphosphate diphosphohydrolase 5/6: Tsp_09582; soluble calcium-activated nucleotidase 1: Tsp_09215.
  dAMP <=> dADP. ATP + dAMP <=> ADP + dADP (R01547, EC 2.7.4.3). Catalysed by adenylate kinase: Tsp_09231; adenylate kinase: Tsp_09539.
  dAMP => Deoxyadenosine. dAMP + H2O <=> Deoxyadenosine + Orthophosphate (R02088, EC 3.1.3.5, 3.1.3.89). Catalysed by 5'-nucleotidase: Tsp_11510, Tsp_12066; 5'-deoxynucleotidase: Tsp_09589; 5'-nucleotidase: Tsp_03760, Tsp_06019, Tsp_06020, Tsp_06021, Tsp_14970.
  Deoxyadenosine => Deoxyinosine. Deoxyadenosine + H2O <=> Deoxyinosine + Ammonia (R02556, EC 3.5.4.4). Catalysed by adenosine deaminase: Tsp_03287.
  Deoxyadenosine <=> Adenine. Deoxyadenosine + Orthophosphate <=> Adenine + 2-Deoxy-D-ribose 1-phosphate (R02557, EC 2.4.2.1). Catalysed by purine-nucleoside phosphorylase: Tsp_05981, Tsp_06011, Tsp_08926, Tsp_12591.

Modules complete in this genome
  Adenine ribonucleotide biosynthesis, IMP => ADP,ATP (M00049)
  Pyrimidine ribonucleotide biosynthesis, UMP => UDP/UTP,CDP/CTP (M00052)
  Deoxyribonucleotide biosynthesis, ADP/GDP/CDP/UDP => dATP/dGTP/dCTP/dUTP (M00053)
